VITAMIN A METABOLISM in an organism or community that the file does not name
Subsystem of Reduced_model_CF_ZeLa_P8_Bio146 (LewisLabUCSD/iCHO3K), a genome-scale metabolic model of an organism or community that the file does not name. It holds 4 reactions and 4 genes.

reaction | equation | compartment | EC | gene rule | PMID
LRAT1: Lecithin retinol acyltransferase (11-cis) | phosphatidylcholine + 11-cis-retinol -> lysophosphatidylcholine + fatty acid 11-cis-retinol | cytosol | - | Lrat or Awat2 or Dgat1 | -
RETH2: retinyl ester hydrolase (11-cis) | h2o + fatty acid 11-cis-retinol -> H+ + r total 2 position + 11-cis-retinol | cytosol | - | Rpe65 | -
LRAT2: Lecithin retinol acyltransferase (9-cis) | phosphatidylcholine + 9-cis-retinol -> lysophosphatidylcholine + fatty acid 9-cis-retinol | cytosol | - | Awat2 or Dgat1 | -
RETH1: retinyl ester hydrolase (9-cis) | h2o + fatty acid 9-cis-retinol -> H+ + r total 2 position + 9-cis-retinol | cytosol | - | Rpe65 | -

Genes: Lrat, Awat2, Dgat1, Rpe65